C4 photosynthetic carbon assimilation cycle, PEPCK type in Diaphorobacter nitroreducens
Subsystem of Diaphorobacter-nitroreducens (paromita98/RECONSTRUCTION-OF-GENOME-SCALE-METABOLIC-MODEL), a genome-scale metabolic model of Diaphorobacter nitroreducens. It holds 15 reactions and 10 genes.

1. carbonate hydro-lyase (carbon-dioxide-forming) (rxn00102_c0), EC 4.2.1.1
   H+ + H2CO3 ⇌ H2O + CO2  (cytosol)
   Genes: NZ_CP016278_1_2273083_2271686 and NZ_CP016278_1_2277726_2276713 and NZ_CP016278_1_2283003_2281762

2. (S)-Malate:NADP+ oxidoreductase(oxaloacetate-decarboxylating) (rxn00161_c0), EC 1.1.1.40
   NADP + L-Malate → CO2 + Pyruvate + NADPH  (cytosol)
   Genes: NZ_CP016278_1_2110031_2111212 or NZ_CP016278_1_3286131_3284926

3. ATP:pyruvate,phosphate phosphotransferase (rxn00151_c0), EC 2.7.9.1
   Phosphate + Pyruvate + ATP → PPi + 2 H+ + AMP + Phosphoenolpyruvate  (cytosol)

4. ATP:oxaloacetate carboxy-lyase (transphosphorylating;phosphoenolpyruvate-forming) (rxn00247_c0), EC 4.1.1.49
   ATP + Oxaloacetate ⇌ CO2 + ADP + Phosphoenolpyruvate  (cytosol)

5. phosphate:oxaloacetate carboxy-lyase (adding phosphate;phosphoenolpyruvate-forming) (rxn00251_c0), EC 4.1.1.31
   H2O + CO2 + Phosphoenolpyruvate → Phosphate + H+ + Oxaloacetate  (cytosol)
   Genes: NZ_CP016278_1_402583_405369

6. oxaloacetate carboxy-lyase (pyruvate-forming) (rxn00162_c0), EC 1.1.1.40
   H+ + Oxaloacetate → CO2 + Pyruvate  (cytosol)
   Genes: NZ_CP016278_1_2110031_2111212 or NZ_CP016278_1_3286131_3284926 or NZ_CP016278_1_924319_924930

7. L-Alanine:2-oxoglutarate aminotransferase (rxn00191_c0), EC 2.6.1.2
   2-Oxoglutarate + L-Alanine ⇌ Pyruvate + L-Glutamate  (cytosol)
   Genes: NZ_CP016278_1_214167_215378

8. L-Aspartate:2-oxoglutarate aminotransferase (rxn00260_c0), EC 2.6.1.1
   2-Oxoglutarate + L-Aspartate ⇌ L-Glutamate + Oxaloacetate  (cytosol)
   Genes: NZ_CP016278_1_1313498_1314667

9. L-Phenylalanine:2-oxoglutarate aminotransferase (rxn00493_c0), EC 2.6.1.57
   2-Oxoglutarate + L-Phenylalanine ⇌ L-Glutamate + Phenylpyruvate  (cytosol)
   Genes: NZ_CP016278_1_1313498_1314667

10. L-Tyrosine:2-oxoglutarate aminotransferase (rxn00527_c0), EC 2.6.1.57
   2-Oxoglutarate + L-Tyrosine ⇌ L-Glutamate + p-hydroxyphenylpyruvate  (cytosol)
   Genes: NZ_CP016278_1_1313498_1314667

11. L-Cysteine:2-oxoglutarate aminotransferase (rxn00647_c0), EC 2.6.1.1
   2-Oxoglutarate + L-Cysteine ⇌ L-Glutamate + Mercaptopyruvate  (cytosol)
   Genes: NZ_CP016278_1_1313498_1314667

12. L-Cysteate:2-oxoglutarate aminotransferase (rxn01757_c0), EC 2.6.1.1
   2-Oxoglutarate + L-Cysteate ⇌ L-Glutamate + 3-Sulfopyruvate  (cytosol)
   Genes: NZ_CP016278_1_1313498_1314667

13. 3-Sulfino-L-alanine:2-oxoglutarate aminotransferase (rxn01906_c0), EC 2.6.1.1
   2-Oxoglutarate + 3-Sulfinoalanine ⇌ L-Glutamate + 3-Sulfinopyruvate  (cytosol)
   Genes: NZ_CP016278_1_1313498_1314667

14. L-erythro-4-Hydroxyglutamate:2-oxoglutarate aminotransferase (rxn15507_c0), EC 2.6.1.1
   2-Oxoglutarate + (2S,4R)-2-amino-4-hydroxypentanedioate ⇌ L-Glutamate + (2R)-2-hydroxy-4-oxopentanedioate  (cytosol)
   Genes: NZ_CP016278_1_1313498_1314667 or NZ_CP016278_1_2752328_2753098

15. (S)-Malate:NADP+ oxidoreductase (rxn00249_c0), EC 1.1.1.82
   NADP + L-Malate ⇌ H+ + NADPH + Oxaloacetate  (cytosol)